One subsystem of AGORA2 Helicobacter pylori Hp H 27, a genome-scale metabolic model of Helicobacter pylori Hp H 27, version 2.01: 8 reactions and 11 genes.
Reactions are grouped by the subsystem they have in other AGORA2 strains.

reaction | equation | compartment | EC | gene rule | PMID
Phosphoacetylglucosamine Mutase | N-acetyl-D-glucosamine 6-phosphate(2-) <=> N-Acetyl-D-glucosamine 1-phosphate | cytoplasm | 5.4.2.3 | AYS45_RS03820 or WP_001172159.1 | -
UDP-N-Acetylglucosamine Diphosphorylase | N-Acetyl-D-glucosamine 1-phosphate + proton + UTP => Diphosphate + UDP-N-acetyl-alpha-D-glucosamine(2-) | cytoplasm | 2.7.7.23 | 992040.3.1294_5_4.peg | -
UDP-N-Acetylglucosamine 4-Epimerase | UDP-N-acetyl-alpha-D-glucosamine(2-) <=> UDP-N-acetyl-D-galactosamine(2-) | cytoplasm | 5.1.3.7 | AYS45_RS02190 or WP_001186050.1 | -
UDP-N-acetylglucosamine acyltransferase | (R)-3-Hydroxytetradecanoyl-[acyl-carrier protein] + UDP-N-acetyl-alpha-D-glucosamine(2-) <=> acyl carrier protein + UDP-3-O-(3-hydroxytetradecanoyl)-N-acetylglucosamine | cytoplasm | 2.3.1.129 | AYS45_RS02600 or WP_000034135.1 | -
UDP-N-acetylglucosamine 1-carboxyvinyltransferase (EC 2.5.1.7) | Phosphoenolpyruvate + UDP-N-acetyl-alpha-D-glucosamine(2-) <=> hydrogenphosphate + UDP-N-acetyl-3-O-(1-carboxyvinyl)-D-glucosamine | cytoplasm | 2.5.1.7 | AYS45_RS06085 or WP_000346541.1 | -
CMP Sialic Acid Synthase | N-acetylneuraminate + CTP => CMP-N-acetyl-beta-neuraminate(2-) + Diphosphate | cytoplasm | 2.7.7.43 | AYS45_RS04720 | -
UDPglucosamine 4-epimerase | UDP-glucosamine <=> UDP-galactosamine | cytoplasm | - | WP_001186050.1 or AYS45_RS02190 | -
Glutamine-Fructose-6-Phosphate Transaminase | D-Fructose 6-phosphate + L-glutamine => D-Glucosamine 6-phosphate + L-glutamate | cytoplasm | 2.6.1.16 | 992040.3.133.peg | -

Subsystem: Aminosugar metabolism